One subsystem of Prokaryote_Universal (emmamglass/reconstructor), a genome-scale metabolic model of an organism or community that the file does not name: 10 reactions.
The model file names no subsystems; reactions are grouped by the subsystem or pathway that their identifiers have in BiGG, VMH, KEGG or MetaCyc, so a group may be only a fragment of its pathway.

1. RXN-9149
   2 H2O + TCE -> 5 H+ + Trichloroacetate  (cytosol)

2. rxn44874_c
   2 NADPH + O2 + Trichloroacetate <-> 2 NADP + 2 H+ + 3 Cl- + Oxalate  (cytosol)

3. RXN-9151, EC 1.21.21.-
   NADPH + O2 + TCE <-> NADP + H+ + Cl- + Dichloroacetate  (cytosol)

4. rxn41313_c
   NADPH + O2 + Dichloroacetate <-> NADP + 2 H+ + 2 Cl- + Oxalate  (cytosol)

5. RXN-9153
   Trichloroethanol -> H2O + TCE  (cytosol)

6. rxn43153_c
   2 NADPH + O2 + 2 H+ + TCE -> H2O + 2 NADP + Trichloroethanol  (cytosol)

7. RXN-9154
   Trichloroethanol + UDP-GLUCOSE <-> UDP + trichloroethanol glucoside  (cytosol)

8. RXN-9154
   UDP-glucose + Trichloroethanol <-> UDP + trichloroethanol glucoside  (cytosol)

9. rxn42342_c
   O2 + Trichloroethanol -> H2O + H+ + Trichloroacetate  (cytosol)

10. rxn47103_c
   O2 + TCE -> H+ + Trichloroacetate  (cytosol)

Subsystem: trichloroethene degradation